A KEGG organism pathway
Organism: Novosphingobium sp. P6W (Prokaryotes > Bacteria > Alphaproteobacteria > Novosphingobium)
Genes are placed on KEGG's reference pathway by orthology. The organism may not use every step.
Only part of this genome's gene assignments is listed here.

Reaction sequence 1:
1) Acetyl-[acyl-carrier protein] + Malonyl-[acyl-carrier protein] => Acetoacetyl-[acp]. Acetyl-[acyl-carrier protein] + Malonyl-[acyl-carrier protein] <=> Acetoacetyl-[acp] + CO2 + Acyl-carrier protein (R04355, EC 2.3.1.179). Catalysed by 3-oxoacyl-[acyl-carrier-protein] synthase II: fabF (TQ38_006700).
2) Acetoacetyl-[acp] => (3R)-3-Hydroxybutanoyl-[acyl-carrier protein]. (3R)-3-Hydroxybutanoyl-[acyl-carrier protein] + NADP+ <=> Acetoacetyl-[acp] + NADPH + H+ (R04533, EC 1.1.1.100). Catalysed by 3-oxoacyl-[acyl-carrier protein] reductase: TQ38_008490, TQ38_010885, fabG (TQ38_011450), TQ38_017225, TQ38_019125, TQ38_020305, TQ38_020575, TQ38_023395, TQ38_023930, TQ38_025815.
3) (3R)-3-Hydroxybutanoyl-[acyl-carrier protein] => But-2-enoyl-[acyl-carrier protein]. (3R)-3-Hydroxybutanoyl-[acyl-carrier protein] <=> But-2-enoyl-[acyl-carrier protein] + H2O (R04428, EC 4.2.1.59). Catalysed by 3-hydroxyacyl-[acyl-carrier-protein] dehydratase: fabZ (TQ38_012105).
4) But-2-enoyl-[acyl-carrier protein] => Butyryl-[acp]. Butyryl-[acp] + NAD+ <=> But-2-enoyl-[acyl-carrier protein] + NADH + H+ (R04429, EC 1.3.1.9). Catalysed by enoyl-[acyl-carrier protein] reductase I: TQ38_000390; enoyl-[acyl-carrier protein] reductase II: TQ38_002855. Alternatively: Butyryl-[acp] + NADP+ <=> But-2-enoyl-[acyl-carrier protein] + NADPH + H+ (R04430, EC 1.3.1.10). Catalysed by enoyl-[acyl-carrier protein] reductase I: TQ38_000390.
5) Butyryl-[acp] + Malonyl-[acyl-carrier protein] => 3-Oxohexanoyl-[acp]. Butyryl-[acp] + Malonyl-[acyl-carrier protein] <=> 3-Oxohexanoyl-[acp] + CO2 + Acyl-carrier protein (R04952, EC 2.3.1.179). Catalysed by 3-oxoacyl-[acyl-carrier-protein] synthase II: fabF.
6) 3-Oxohexanoyl-[acp] => (3R)-3-Hydroxyhexanoyl-[acyl-carrier protein]. (3R)-3-Hydroxyhexanoyl-[acyl-carrier protein] + NADP+ <=> 3-Oxohexanoyl-[acp] + NADPH + H+ (R04953, EC 1.1.1.100). Catalysed by 3-oxoacyl-[acyl-carrier protein] reductase: TQ38_008490, TQ38_010885, fabG, TQ38_017225, TQ38_019125, TQ38_020305, TQ38_020575, TQ38_023395, TQ38_023930, TQ38_025815.
7) (3R)-3-Hydroxyhexanoyl-[acyl-carrier protein] => trans-Hex-2-enoyl-[acp]. (3R)-3-Hydroxyhexanoyl-[acyl-carrier protein] <=> trans-Hex-2-enoyl-[acp] + H2O (R04954, EC 4.2.1.59). Catalysed by 3-hydroxyacyl-[acyl-carrier-protein] dehydratase: fabZ.
8) trans-Hex-2-enoyl-[acp] => Hexanoyl-[acp]. Hexanoyl-[acp] + NAD+ <=> trans-Hex-2-enoyl-[acp] + NADH + H+ (R04955, EC 1.3.1.9). Catalysed by enoyl-[acyl-carrier protein] reductase I: TQ38_000390; enoyl-[acyl-carrier protein] reductase II: TQ38_002855. Alternatively: Hexanoyl-[acp] + NADP+ <=> trans-Hex-2-enoyl-[acp] + NADPH + H+ (R04956, EC 1.3.1.10). Catalysed by enoyl-[acyl-carrier protein] reductase I: TQ38_000390.
9) Hexanoyl-[acp] + Malonyl-[acyl-carrier protein] => 3-Oxooctanoyl-[acp]. Hexanoyl-[acp] + Malonyl-[acyl-carrier protein] <=> 3-Oxooctanoyl-[acp] + CO2 + Acyl-carrier protein (R04957, EC 2.3.1.179). Catalysed by 3-oxoacyl-[acyl-carrier-protein] synthase II: fabF.
10) 3-Oxooctanoyl-[acp] => (3R)-3-Hydroxyoctanoyl-[acyl-carrier protein]. (3R)-3-Hydroxyoctanoyl-[acyl-carrier protein] + NADP+ <=> 3-Oxooctanoyl-[acp] + NADPH + H+ (R04536, EC 1.1.1.100). Catalysed by 3-oxoacyl-[acyl-carrier protein] reductase: TQ38_008490, TQ38_010885, fabG, TQ38_017225, TQ38_019125, TQ38_020305, TQ38_020575, TQ38_023395, TQ38_023930, TQ38_025815.
11) (3R)-3-Hydroxyoctanoyl-[acyl-carrier protein] => trans-Oct-2-enoyl-[acp]. (3R)-3-Hydroxyoctanoyl-[acyl-carrier protein] <=> trans-Oct-2-enoyl-[acp] + H2O (R04537, EC 4.2.1.59). Catalysed by 3-hydroxyacyl-[acyl-carrier-protein] dehydratase: fabZ.
12) trans-Oct-2-enoyl-[acp] => Octanoyl-[acp]. Octanoyl-[acp] + NAD+ <=> trans-Oct-2-enoyl-[acp] + NADH + H+ (R04958, EC 1.3.1.9). Catalysed by enoyl-[acyl-carrier protein] reductase I: TQ38_000390; enoyl-[acyl-carrier protein] reductase II: TQ38_002855. Alternatively: Octanoyl-[acp] + NADP+ <=> trans-Oct-2-enoyl-[acp] + NADPH + H+ (R04959, EC 1.3.1.10). Catalysed by enoyl-[acyl-carrier protein] reductase I: TQ38_000390.
13) Octanoyl-[acp] + Malonyl-[acyl-carrier protein] => 3-Oxodecanoyl-[acp]. Octanoyl-[acp] + Malonyl-[acyl-carrier protein] <=> 3-Oxodecanoyl-[acp] + CO2 + Acyl-carrier protein (R04960, EC 2.3.1.179). Catalysed by 3-oxoacyl-[acyl-carrier-protein] synthase II: fabF.
14) 3-Oxodecanoyl-[acp] => (3R)-3-Hydroxydecanoyl-[acyl-carrier protein]. (3R)-3-Hydroxydecanoyl-[acyl-carrier protein] + NADP+ <=> 3-Oxodecanoyl-[acp] + NADPH (R04534, EC 1.1.1.100). Catalysed by 3-oxoacyl-[acyl-carrier protein] reductase: TQ38_008490, TQ38_010885, fabG, TQ38_017225, TQ38_019125, TQ38_020305, TQ38_020575, TQ38_023395, TQ38_023930, TQ38_025815.
15) (3R)-3-Hydroxydecanoyl-[acyl-carrier protein] => trans-Dec-2-enoyl-[acp]. (3R)-3-Hydroxydecanoyl-[acyl-carrier protein] <=> trans-Dec-2-enoyl-[acp] + H2O (R04535, EC 4.2.1.59). Catalysed by 3-hydroxyacyl-[acyl-carrier-protein] dehydratase: fabZ.
16) trans-Dec-2-enoyl-[acp] => Decanoyl-[acp]. Decanoyl-[acp] + NAD+ <=> trans-Dec-2-enoyl-[acp] + NADH + H+ (R04961, EC 1.3.1.9). Catalysed by enoyl-[acyl-carrier protein] reductase I: TQ38_000390; enoyl-[acyl-carrier protein] reductase II: TQ38_002855. Alternatively: Decanoyl-[acp] + NADP+ <=> trans-Dec-2-enoyl-[acp] + NADPH + H+ (R04962, EC 1.3.1.10). Catalysed by enoyl-[acyl-carrier protein] reductase I: TQ38_000390.
17) Decanoyl-[acp] + Malonyl-[acyl-carrier protein] => 3-Oxododecanoyl-[acp]. Decanoyl-[acp] + Malonyl-[acyl-carrier protein] <=> 3-Oxododecanoyl-[acp] + CO2 + Acyl-carrier protein (R04963, EC 2.3.1.179). Catalysed by 3-oxoacyl-[acyl-carrier-protein] synthase II: fabF.
18) 3-Oxododecanoyl-[acp] => (3R)-3-Hydroxydodecanoyl-[acyl-carrier protein]. (3R)-3-Hydroxydodecanoyl-[acyl-carrier protein] + NADP+ <=> 3-Oxododecanoyl-[acp] + NADPH + H+ (R04964, EC 1.1.1.100). Catalysed by 3-oxoacyl-[acyl-carrier protein] reductase: TQ38_008490, TQ38_010885, fabG, TQ38_017225, TQ38_019125, TQ38_020305, TQ38_020575, TQ38_023395, TQ38_023930, TQ38_025815.
19) (3R)-3-Hydroxydodecanoyl-[acyl-carrier protein] => trans-Dodec-2-enoyl-[acp]. (3R)-3-Hydroxydodecanoyl-[acyl-carrier protein] <=> trans-Dodec-2-enoyl-[acp] + H2O (R04965, EC 4.2.1.59). Catalysed by 3-hydroxyacyl-[acyl-carrier-protein] dehydratase: fabZ.
20) trans-Dodec-2-enoyl-[acp] => Dodecanoyl-[acyl-carrier protein]. Dodecanoyl-[acyl-carrier protein] + NAD+ <=> trans-Dodec-2-enoyl-[acp] + NADH + H+ (R04724, EC 1.3.1.9). Catalysed by enoyl-[acyl-carrier protein] reductase I: TQ38_000390; enoyl-[acyl-carrier protein] reductase II: TQ38_002855. Alternatively: Dodecanoyl-[acyl-carrier protein] + NADP+ <=> trans-Dodec-2-enoyl-[acp] + NADPH + H+ (R04725, EC 1.3.1.10). Catalysed by enoyl-[acyl-carrier protein] reductase I: TQ38_000390.
21) Dodecanoyl-[acyl-carrier protein] + Malonyl-[acyl-carrier protein] => 3-Oxotetradecanoyl-[acp]. Dodecanoyl-[acyl-carrier protein] + Malonyl-[acyl-carrier protein] <=> 3-Oxotetradecanoyl-[acp] + CO2 + Acyl-carrier protein (R04726, EC 2.3.1.179). Catalysed by 3-oxoacyl-[acyl-carrier-protein] synthase II: fabF.
22) 3-Oxotetradecanoyl-[acp] => (3R)-3-Hydroxytetradecanoyl-[acyl-carrier protein]. (3R)-3-Hydroxytetradecanoyl-[acyl-carrier protein] + NADP+ <=> 3-Oxotetradecanoyl-[acp] + NADPH + H+ (R04566, EC 1.1.1.100). Catalysed by 3-oxoacyl-[acyl-carrier protein] reductase: TQ38_008490, TQ38_010885, fabG, TQ38_017225, TQ38_019125, TQ38_020305, TQ38_020575, TQ38_023395, TQ38_023930, TQ38_025815.
23) (3R)-3-Hydroxytetradecanoyl-[acyl-carrier protein] => trans-Tetradec-2-enoyl-[acp]. (3R)-3-Hydroxytetradecanoyl-[acyl-carrier protein] <=> trans-Tetradec-2-enoyl-[acp] + H2O (R04568, EC 4.2.1.59). Catalysed by 3-hydroxyacyl-[acyl-carrier-protein] dehydratase: fabZ.
24) trans-Tetradec-2-enoyl-[acp] => Tetradecanoyl-[acp]. Tetradecanoyl-[acp] + NAD+ <=> trans-Tetradec-2-enoyl-[acp] + NADH + H+ (R04966, EC 1.3.1.9). Catalysed by enoyl-[acyl-carrier protein] reductase I: TQ38_000390; enoyl-[acyl-carrier protein] reductase II: TQ38_002855. Alternatively: Tetradecanoyl-[acp] + NADP+ <=> trans-Tetradec-2-enoyl-[acp] + NADPH + H+ (R04967, EC 1.3.1.10). Catalysed by enoyl-[acyl-carrier protein] reductase I: TQ38_000390.
25) Tetradecanoyl-[acp] + Malonyl-[acyl-carrier protein] => 3-Oxohexadecanoyl-[acp]. Tetradecanoyl-[acp] + Malonyl-[acyl-carrier protein] <=> 3-Oxohexadecanoyl-[acp] + CO2 + Acyl-carrier protein (R04968, EC 2.3.1.179). Catalysed by 3-oxoacyl-[acyl-carrier-protein] synthase II: fabF.
26) 3-Oxohexadecanoyl-[acp] => (3R)-3-Hydroxypalmitoyl-[acyl-carrier protein]. (3R)-3-Hydroxypalmitoyl-[acyl-carrier protein] + NADP+ <=> 3-Oxohexadecanoyl-[acp] + NADPH + H+ (R04543, EC 1.1.1.100). Catalysed by 3-oxoacyl-[acyl-carrier protein] reductase: TQ38_008490, TQ38_010885, fabG, TQ38_017225, TQ38_019125, TQ38_020305, TQ38_020575, TQ38_023395, TQ38_023930, TQ38_025815.
27) (3R)-3-Hydroxypalmitoyl-[acyl-carrier protein] => trans-Hexadec-2-enoyl-[acp]. (3R)-3-Hydroxypalmitoyl-[acyl-carrier protein] <=> trans-Hexadec-2-enoyl-[acp] + H2O (R04544, EC 4.2.1.59). Catalysed by 3-hydroxyacyl-[acyl-carrier-protein] dehydratase: fabZ.
28) trans-Hexadec-2-enoyl-[acp] => Hexadecanoyl-[acp]. Hexadecanoyl-[acp] + NAD+ <=> trans-Hexadec-2-enoyl-[acp] + NADH + H+ (R04969, EC 1.3.1.9). Catalysed by enoyl-[acyl-carrier protein] reductase I: TQ38_000390; enoyl-[acyl-carrier protein] reductase II: TQ38_002855. Alternatively: Hexadecanoyl-[acp] + NADP+ <=> trans-Hexadec-2-enoyl-[acp] + NADPH + H+ (R04970, EC 1.3.1.10). Catalysed by enoyl-[acyl-carrier protein] reductase I: TQ38_000390.

Reaction sequence 2:
1) Palmitoyl-CoA => trans-Hexadec-2-enoyl-CoA. Palmitoyl-CoA + FAD <=> trans-Hexadec-2-enoyl-CoA + FADH2 (R01279, EC 1.3.8.7, 1.3.8.8). Catalysed by acyl-CoA dehydrogenase: TQ38_005865, TQ38_015250, TQ38_024500, TQ38_027030, TQ38_027370; long-chain-acyl-CoA dehydrogenase: TQ38_024450.
2) trans-Hexadec-2-enoyl-CoA <=> (S)-3-Hydroxyhexadecanoyl-CoA. (S)-3-Hydroxyhexadecanoyl-CoA <=> trans-Hexadec-2-enoyl-CoA + H2O (R04738, EC 4.2.1.17). Catalysed by enoyl-CoA hydratase: TQ38_006900.
3) (S)-3-Hydroxyhexadecanoyl-CoA <=> 3-Oxopalmitoyl-CoA. (S)-3-Hydroxyhexadecanoyl-CoA + NAD+ <=> 3-Oxopalmitoyl-CoA + NADH + H+ (R04737, EC 1.1.1.35). Catalysed by 3-hydroxyacyl-CoA dehydrogenase: TQ38_012860.
4) 3-Oxopalmitoyl-CoA <=> Tetradecanoyl-CoA + Acetyl-CoA. Tetradecanoyl-CoA + Acetyl-CoA <=> CoA + 3-Oxopalmitoyl-CoA (R03991, EC 2.3.1.16). Catalysed by acetyl-CoA acyltransferase: TQ38_027195, TQ38_012865, TQ38_024515, TQ38_027235.
5) Tetradecanoyl-CoA => trans-Tetradec-2-enoyl-CoA. Tetradecanoyl-CoA + FAD <=> trans-Tetradec-2-enoyl-CoA + FADH2 (R03990, EC 1.3.8.7, 1.3.8.8). Catalysed by acyl-CoA dehydrogenase: TQ38_005865, TQ38_015250, TQ38_024500, TQ38_027030, TQ38_027370; long-chain-acyl-CoA dehydrogenase: TQ38_024450.
6) trans-Tetradec-2-enoyl-CoA <=> (S)-3-Hydroxytetradecanoyl-CoA. (S)-3-Hydroxytetradecanoyl-CoA <=> trans-Tetradec-2-enoyl-CoA + H2O (R04740, EC 4.2.1.17). Catalysed by enoyl-CoA hydratase: TQ38_006900.
7) (S)-3-Hydroxytetradecanoyl-CoA <=> 3-Oxotetradecanoyl-CoA. (S)-3-Hydroxytetradecanoyl-CoA + NAD+ <=> 3-Oxotetradecanoyl-CoA + NADH (R04739, EC 1.1.1.35). Catalysed by 3-hydroxyacyl-CoA dehydrogenase: TQ38_012860.
8) 3-Oxotetradecanoyl-CoA <=> Lauroyl-CoA + Acetyl-CoA. Lauroyl-CoA + Acetyl-CoA <=> CoA + 3-Oxotetradecanoyl-CoA (R03858, EC 2.3.1.16). Catalysed by acetyl-CoA acyltransferase: TQ38_027195, TQ38_012865, TQ38_024515, TQ38_027235.
9) Lauroyl-CoA => 2-trans-Dodecenoyl-CoA. Lauroyl-CoA + FAD <=> 2-trans-Dodecenoyl-CoA + FADH2 (R03857, EC 1.3.8.7, 1.3.8.8). Catalysed by acyl-CoA dehydrogenase: TQ38_005865, TQ38_015250, TQ38_024500, TQ38_027030, TQ38_027370; long-chain-acyl-CoA dehydrogenase: TQ38_024450.
10) 2-trans-Dodecenoyl-CoA <=> (S)-3-Hydroxydodecanoyl-CoA. (S)-3-Hydroxydodecanoyl-CoA <=> 2-trans-Dodecenoyl-CoA + H2O (R04170, EC 4.2.1.17). Catalysed by enoyl-CoA hydratase: TQ38_006900.
11) (S)-3-Hydroxydodecanoyl-CoA <=> 3-Oxododecanoyl-CoA. (S)-3-Hydroxydodecanoyl-CoA + NAD+ <=> 3-Oxododecanoyl-CoA + NADH + H+ (R04741, EC 1.1.1.35). Catalysed by 3-hydroxyacyl-CoA dehydrogenase: TQ38_012860.
12) 3-Oxododecanoyl-CoA <=> Decanoyl-CoA + Acetyl-CoA. Decanoyl-CoA + Acetyl-CoA <=> CoA + 3-Oxododecanoyl-CoA (R04742, EC 2.3.1.16). Catalysed by acetyl-CoA acyltransferase: TQ38_027195, TQ38_012865, TQ38_024515, TQ38_027235.
13) Decanoyl-CoA => trans-Dec-2-enoyl-CoA. Decanoyl-CoA + FAD <=> trans-Dec-2-enoyl-CoA + FADH2 (R04754, EC 1.3.8.7, 1.3.8.8). Catalysed by acyl-CoA dehydrogenase: TQ38_005865, TQ38_015250, TQ38_024500, TQ38_027030, TQ38_027370; long-chain-acyl-CoA dehydrogenase: TQ38_024450.
14) trans-Dec-2-enoyl-CoA <=> (S)-Hydroxydecanoyl-CoA. (S)-Hydroxydecanoyl-CoA <=> trans-Dec-2-enoyl-CoA + H2O (R04744, EC 4.2.1.17). Catalysed by enoyl-CoA hydratase: TQ38_006900.
15) (S)-Hydroxydecanoyl-CoA <=> 3-Oxodecanoyl-CoA. (S)-Hydroxydecanoyl-CoA + NAD+ <=> 3-Oxodecanoyl-CoA + NADH + H+ (R04743, EC 1.1.1.35). Catalysed by 3-hydroxyacyl-CoA dehydrogenase: TQ38_012860.
16) 3-Oxodecanoyl-CoA <=> Octanoyl-CoA + Acetyl-CoA. Octanoyl-CoA + Acetyl-CoA <=> CoA + 3-Oxodecanoyl-CoA (R03778, EC 2.3.1.16). Catalysed by acetyl-CoA acyltransferase: TQ38_027195, TQ38_012865, TQ38_024515, TQ38_027235.
17) Octanoyl-CoA => trans-Oct-2-enoyl-CoA. Octanoyl-CoA + FAD <=> trans-Oct-2-enoyl-CoA + FADH2 (R03777, EC 1.3.8.7, 1.3.8.8). Catalysed by acyl-CoA dehydrogenase: TQ38_005865, TQ38_015250, TQ38_024500, TQ38_027030, TQ38_027370; long-chain-acyl-CoA dehydrogenase: TQ38_024450.
18) trans-Oct-2-enoyl-CoA <=> (S)-3-Hydroxyoctanoyl-CoA. (S)-3-Hydroxyoctanoyl-CoA <=> trans-Oct-2-enoyl-CoA + H2O (R04746, EC 4.2.1.17). Catalysed by enoyl-CoA hydratase: TQ38_006900.
19) (S)-3-Hydroxyoctanoyl-CoA <=> 3-Oxooctanoyl-CoA. (S)-3-Hydroxyoctanoyl-CoA + NAD+ <=> 3-Oxooctanoyl-CoA + NADH + H+ (R04745, EC 1.1.1.35). Catalysed by 3-hydroxyacyl-CoA dehydrogenase: TQ38_012860.
20) 3-Oxooctanoyl-CoA <=> Hexanoyl-CoA + Acetyl-CoA. Hexanoyl-CoA + Acetyl-CoA <=> CoA + 3-Oxooctanoyl-CoA (R04747, EC 2.3.1.16). Catalysed by acetyl-CoA acyltransferase: TQ38_027195, TQ38_012865, TQ38_024515, TQ38_027235.
21) Hexanoyl-CoA => trans-Hex-2-enoyl-CoA. Hexanoyl-CoA + FAD <=> trans-Hex-2-enoyl-CoA + FADH2 (R04751, EC 1.3.8.7, 1.3.8.8). Catalysed by acyl-CoA dehydrogenase: TQ38_005865, TQ38_015250, TQ38_024500, TQ38_027030, TQ38_027370; long-chain-acyl-CoA dehydrogenase: TQ38_024450.
22) trans-Hex-2-enoyl-CoA <=> (S)-Hydroxyhexanoyl-CoA. (S)-Hydroxyhexanoyl-CoA <=> trans-Hex-2-enoyl-CoA + H2O (R04749, EC 4.2.1.17). Catalysed by enoyl-CoA hydratase: TQ38_006900.
23) (S)-Hydroxyhexanoyl-CoA <=> 3-Oxohexanoyl-CoA. (S)-Hydroxyhexanoyl-CoA + NAD+ <=> 3-Oxohexanoyl-CoA + NADH + H+ (R04748, EC 1.1.1.35). Catalysed by 3-hydroxyacyl-CoA dehydrogenase: TQ38_012860.
24) 3-Oxohexanoyl-CoA <=> Butanoyl-CoA + Acetyl-CoA. Acetyl-CoA + Butanoyl-CoA <=> CoA + 3-Oxohexanoyl-CoA (R01177, EC 2.3.1.16, 2.3.1.9). Catalysed by acetyl-CoA C-acetyltransferase: TQ38_008195, TQ38_010715, TQ38_011180, TQ38_023000, TQ38_026785, TQ38_027195, TQ38_027525, TQ38_028120; acetyl-CoA acyltransferase: TQ38_027195, TQ38_012865, TQ38_024515, TQ38_027235.
25) Butanoyl-CoA <=> Crotonoyl-CoA. Butanoyl-CoA + FAD <=> FADH2 + Crotonoyl-CoA (R01175, EC 1.3.8.7). Catalysed by acyl-CoA dehydrogenase: TQ38_005865, TQ38_015250, TQ38_024500, TQ38_027030, TQ38_027370.
26) Crotonoyl-CoA <=> (S)-3-Hydroxybutanoyl-CoA. (S)-3-Hydroxybutanoyl-CoA <=> Crotonoyl-CoA + H2O (R03026, EC 4.2.1.17). Catalysed by enoyl-CoA hydratase: TQ38_006900.
27) (S)-3-Hydroxybutanoyl-CoA <=> Acetoacetyl-CoA. (S)-3-Hydroxybutanoyl-CoA + NAD+ <=> Acetoacetyl-CoA + NADH + H+ (R01975, EC 1.1.1.35). Catalysed by 3-hydroxyacyl-CoA dehydrogenase: TQ38_012860.
28) Acetoacetyl-CoA <=> Acetyl-CoA. 2 Acetyl-CoA <=> CoA + Acetoacetyl-CoA (R00238, EC 2.3.1.16, 2.3.1.9). Catalysed by acetyl-CoA C-acetyltransferase: TQ38_008195, TQ38_010715, TQ38_011180, TQ38_023000, TQ38_026785, TQ38_027195, TQ38_027525, TQ38_028120; acetyl-CoA acyltransferase: TQ38_027195, TQ38_012865, TQ38_024515, TQ38_027235.

Reaction sequence 3 (genes listed for only part of it):
1) Acetyl-CoA => Malonyl-CoA. ATP + Acetyl-CoA + HCO3- <=> ADP + Orthophosphate + Malonyl-CoA (R00742, EC 6.4.1.2). Catalysed by acetyl-CoA carboxylase, biotin carboxylase subunit: accC (TQ38_013210); acetyl-CoA carboxylase carboxyl transferase subunit alpha: TQ38_013215; acetyl-CoA carboxylase carboxyl transferase subunit beta: TQ38_013200; acetyl-CoA carboxylase biotin carboxyl carrier protein: accB (TQ38_013205).
2) Malonyl-CoA => Malonyl-[acyl-carrier protein]. Malonyl-CoA + Acyl-carrier protein <=> CoA + Malonyl-[acyl-carrier protein] (R01626, EC 2.3.1.39). Catalysed by [acyl-carrier-protein] S-malonyltransferase: fabD (TQ38_011455).
3) From the substrate of step 1: Acetyl-CoA => Acetyl-[acyl-carrier protein]. Reaction R01624.
4) Acetyl-[acyl-carrier protein] + Malonyl-[acyl-carrier protein] => Acetoacetyl-[acp]. Reaction R04355 (fabF), as in step 1 of reaction sequence 1.
  Alternative to steps 3-4: Acetyl-CoA + Malonyl-[acyl-carrier protein] => Acetoacetyl-[acp]. Acetyl-CoA + Malonyl-[acyl-carrier protein] <=> Acetoacetyl-[acp] + CoA + CO2 (R10707, EC 2.3.1.180). Catalysed by 3-oxoacyl-[acyl-carrier-protein] synthase III: TQ38_008060, TQ38_018675.

Further reactions:
  Hexadecanoic acid => Palmitoyl-CoA. ATP + Hexadecanoic acid + CoA <=> AMP + Palmitoyl-CoA + Diphosphate (R01280, EC 6.2.1.3). Catalysed by long-chain-fatty-acid---CoA ligase: TQ38_001025, TQ38_005045, TQ38_012880.
  Hexadecanoyl-[acp] => 3-Oxostearoyl-[acp]. Hexadecanoyl-[acp] + Malonyl-[acyl-carrier protein] <=> 3-Oxostearoyl-[acp] + Acyl-carrier protein + CO2 (R07762, EC 2.3.1.179). Catalysed by 3-oxoacyl-[acyl-carrier-protein] synthase II: fabF.
  3-Oxostearoyl-[acp] => (3R)-3-Hydroxyoctadecanoyl-[acyl-carrier protein]. 3-Oxostearoyl-[acp] + NADPH + H+ <=> (3R)-3-Hydroxyoctadecanoyl-[acyl-carrier protein] + NADP+ (R07763, EC 1.1.1.100). Catalysed by 3-oxoacyl-[acyl-carrier protein] reductase: TQ38_008490, TQ38_010885, fabG, TQ38_017225, TQ38_019125, TQ38_020305, TQ38_020575, TQ38_023395, TQ38_023930, TQ38_025815.
  (3R)-3-Hydroxyoctadecanoyl-[acyl-carrier protein] => (2E)-Octadecenoyl-[acp]. (3R)-3-Hydroxyoctadecanoyl-[acyl-carrier protein] <=> (2E)-Octadecenoyl-[acp] + H2O (R07764, EC 2.3.1.-, 4.2.1.-). Catalysed by 3-hydroxyacyl-[acyl-carrier-protein] dehydratase: fabZ.
  (2E)-Octadecenoyl-[acp] => Octadecanoyl-[acyl-carrier protein]. (2E)-Octadecenoyl-[acp] + NADH + H+ <=> Octadecanoyl-[acyl-carrier protein] + NAD+ (R07765, EC 1.3.1.9). Catalysed by enoyl-[acyl-carrier protein] reductase I: TQ38_000390; enoyl-[acyl-carrier protein] reductase II: TQ38_002855.

This pathway is Fatty acid metabolism - Novosphingobium sp. P6W.
KEGG pathway nov01212
Class: Pathway map

Modules complete in this genome:
  beta-Oxidation, acyl-CoA synthesis (M00086)
  Fatty acid biosynthesis, initiation (M00082)
  Fatty acid biosynthesis, elongation (M00083)
  beta-Oxidation (M00087)
